One subsystem of 28035.9 (emmamglass/PATHGENN), a genome-scale metabolic model of Staphylococcus lugdunensis: 3 reactions and 2 genes.
The model file names no subsystems; reactions are grouped by the subsystem or pathway that their identifiers have in BiGG, VMH, KEGG or MetaCyc, so a group may be only a fragment of its pathway.
Identifiers like slg:SLGD_00188 are KEGG genes, often of other species, which seem to stand in for this genome's matching genes.

- FADH2 + (4E,6E,8E,10E,12E,14E,16E,18E,20E)-2,6,10,15,19,23-hexamethyltetracosa-2,4,6,8,10,12,14,16,18,20,22-undecaene => 4,4'-Diaponeurosporene + FAD in the cytosol. 4,4'-Diapophytoene:Fad Oxidoreductase (EC 1.3.8.2), encoded by slg:SLGD_00188.
- Presqualene diphosphate => PPi + H+ + Dehydrosqualene in the cytosol. Presqualene-Diphosphate Diphosphate-Lyase (15-Cis-4,4'-Diapophytoene-Forming) (EC 2.5.1.96), encoded by slg:SLGD_00187.
- Dehydrosqualene => 4,4'-Diaponeurosporene + 6 H+ in the cytosol. 4,4'-Diapophytoene:Fad Oxidoreductase (EC 1.3.8.2), encoded by slg:SLGD_00188.

Subsystem: Carotenoid biosynthesis